One subsystem of AGORA 1.03 Prevotella shahii JCM 12083, a genome-scale metabolic model of Prevotella shahii JCM 12083: 3 reactions and 2 genes.

1. L-Glutamate 5-Semialdehyde Dehydratase (Spontaneous)
   L-Glutamate 5-semialdehyde → 1-Pyrroline-5-carboxylate + H2O + H+  (cytosol)
   Genes: unknown gene

2. Ornithine Decarboxylase, EC 4.1.1.17
   H+ + Ornithine → CO2 + Putrescine  (cytosol)
   Genes: g.242275.CDS.2471

3. 2-Oxoglutaramate Amidohydrolase, EC 3.5.1.111, 3.5.1.3
   2-oxoglutaramate + H2O → 2-Oxoglutarate + Ammonium  (cytosol)
   Genes: g.242275.CDS.2074

Genes: g.242275.CDS.2471, g.242275.CDS.2074

Subsystem: Urea cycle